One subsystem of blankName (saracardoso/Metabolic_Models), a genome-scale metabolic model of Homo sapiens: 8 reactions and 3 genes.

1. MAR08664, EC 4.2.1.56
   (3S)-citramalyl-CoA -> H2O + itaconyl-CoA  (mitochondria) Closed in the default model.

2. MAR08662, EC 6.2.1.5
   CoA + GTP + itaconate <-> GDP + itaconyl-CoA + Pi  (mitochondria)
   Genes: (SUCLG1 and SUCLG2) or (SUCLA2 and SUCLG1)

3. MAR08663, EC 6.2.1.5
   ADP + itaconyl-CoA + Pi <-> ATP + CoA + itaconate  (mitochondria)
   Genes: (SUCLG1 and SUCLG2) or (SUCLA2 and SUCLG1)

4. MAR08665, EC 4.2.1.56
   (3S)-citramalyl-CoA -> H2O + mesaconyl-CoA  (mitochondria) Closed in the default model.

5. MAR08667, EC 6.2.1.5
   ADP + mesaconyl-CoA + Pi <-> ATP + CoA + mesaconate  (mitochondria)
   Genes: (SUCLG1 and SUCLG2) or (SUCLA2 and SUCLG1)

6. MAR08668, EC 6.2.1.5
   CoA + GTP + mesaconate <-> GDP + mesaconyl-CoA + Pi  (mitochondria)
   Genes: (SUCLG1 and SUCLG2) or (SUCLA2 and SUCLG1)

7. MAR08669
   H2O + mesaconyl-CoA -> acetyl-CoA + pyruvate  (mitochondria) Closed in the default model.

8. MAR08666, EC 4.1.3.25
   (3S)-citramalyl-CoA -> acetyl-CoA + pyruvate  (mitochondria) Closed in the default model.

Genes: SUCLG1, SUCLG2, SUCLA2

Subsystem: C5-branched dibasic acid metabolism